One subsystem of Model Exported from COBRA Toolbox (emilpaulitz/PCM), a genome-scale metabolic model of an organism or community that the file does not name: 8 reactions and 70 genes (part 63 of 68).

(continued) AtCg00220 and AtCg00270 and AtCg00300 and AtCg00550 and AtCg00560 and AtCg00570 and AtCg00580 and AtCg00690 and AtCg00700) or (ATTanz_1_CG10360 and ATTanz_1_CG10430 and ATTanz_1_CG10930 and ATTanz_1_CG11260 and ATTanz_1_1G15490 and ATTanz_1_1G42390 and ATTanz_1_1G59910 and ATTanz_1_1G70640 and ATTanz_1_2G14190 and ATTanz_1_2G29960 and ATTanz_1_3G30260 and ATTanz_1_3G46540 and ATTanz_1_4G14150 and AtCg00070 and AtCg00080 and AtCg00220 and AtCg00270 and AtCg00300 and AtCg00550 and AtCg00560 and AtCg00570 and AtCg00580 and AtCg00690 and AtCg00700) or (ATTanz_1_CG10360 and ATTanz_1_CG10430 and ATTanz_1_CG10730 and ATTanz_1_CG11460 and ATTanz_1_1G15490 and ATTanz_1_1G42390 and ATTanz_1_1G59910 and ATTanz_1_1G70640 and ATTanz_1_2G14190 and ATTanz_1_2G29960 and ATTanz_1_3G30260 and ATTanz_1_3G46540 and ATTanz_1_4G14150 and AtCg00070 and AtCg00080 and AtCg00220 and AtCg00270 and AtCg00300 and AtCg00550 and AtCg00560 and AtCg00570 and AtCg00580 and AtCg00690 and AtCg00700) or (ATTanz_1_CG10300 and ATTanz_1_CG10590 and ATTanz_1_CG10940 and ATTanz_1_CG11150 and ATTanz_1_1G15490 and ATTanz_1_1G42390 and ATTanz_1_1G59910 and ATTanz_1_1G70640 and ATTanz_1_2G14190 and ATTanz_1_2G29960 and ATTanz_1_3G30260 and ATTanz_1_3G46540 and ATTanz_1_4G14150 and AtCg00070 and AtCg00080 and AtCg00220 and AtCg00270 and AtCg00300 and AtCg00550 and AtCg00560 and AtCg00570 and AtCg00580 and AtCg00690 and AtCg00700) or (ATTanz_1_CG10300 and ATTanz_1_CG10590 and ATTanz_1_CG10930 and ATTanz_1_CG11160 and ATTanz_1_1G15490 and ATTanz_1_1G42390 and ATTanz_1_1G59910 and ATTanz_1_1G70640 and ATTanz_1_2G14190 and ATTanz_1_2G29960 and ATTanz_1_3G30260 and ATTanz_1_3G46540 and ATTanz_1_4G14150 and AtCg00070 and AtCg00080 and AtCg00220 and AtCg00270 and AtCg00300 and AtCg00550 and AtCg00560 and AtCg00570 and AtCg00580 and AtCg00690 and AtCg00700) or (ATTanz_1_CG10300 and ATTanz_1_CG10590 and ATTanz_1_CG10730 and ATTanz_1_CG11360 and ATTanz_1_1G15490 and ATTanz_1_1G42390 and ATTanz_1_1G59910 and ATTanz_1_1G70640 and ATTanz_1_2G14190 and ATTanz_1_2G29960 and ATTanz_1_3G30260 and ATTanz_1_3G46540 and ATTanz_1_4G14150 and AtCg00070 and AtCg00080 and AtCg00220 and AtCg00270 and AtCg00300 and AtCg00550 and AtCg00560 and AtCg00570 and AtCg00580 and AtCg00690 and AtCg00700) or (ATTanz_1_CG10190 and ATTanz_1_CG10500 and ATTanz_1_CG11040 and ATTanz_1_CG11250 and ATTanz_1_1G15490 and ATTanz_1_1G42390 and ATTanz_1_1G59910 and ATTanz_1_1G70640 and ATTanz_1_2G14190 and ATTanz_1_2G29960 and ATTanz_1_3G30260 and ATTanz_1_3G46540 and ATTanz_1_4G14150 and AtCg00070 and AtCg00080 and AtCg00220 and AtCg00270 and AtCg00300 and AtCg00550 and AtCg00560 and AtCg00570 and AtCg00580 and AtCg00690 and AtCg00700) or (ATTanz_1_CG10190 and ATTanz_1_CG10500 and ATTanz_1_CG11030 and ATTanz_1_CG11260 and ATTanz_1_1G15490 and ATTanz_1_1G42390 and ATTanz_1_1G59910 and ATTanz_1_1G70640 and ATTanz_1_2G14190 and ATTanz_1_2G29960 and ATTanz_1_3G30260 and ATTanz_1_3G46540 and ATTanz_1_4G14150 and AtCg00070 and AtCg00080 and AtCg00220 and AtCg00270 and AtCg00300 and AtCg00550 and AtCg00560 and AtCg00570 and AtCg00580 and AtCg00690 and AtCg00700) or (ATTanz_1_CG10190 and ATTanz_1_CG10500 and ATTanz_1_CG10940 and ATTanz_1_CG11350 and ATTanz_1_1G15490 and ATTanz_1_1G42390 and ATTanz_1_1G59910 and ATTanz_1_1G70640 and ATTanz_1_2G14190 and ATTanz_1_2G29960 and ATTanz_1_3G30260 and ATTanz_1_3G46540 and ATTanz_1_4G14150 and AtCg00070 and AtCg00080 and AtCg00220 and AtCg00270 and AtCg00300 and AtCg00550 and AtCg00560 and AtCg00570 and AtCg00580 and AtCg00690 and AtCg00700) or (ATTanz_1_CG10190 and ATTanz_1_CG10500 and ATTanz_1_CG10930 and ATTanz_1_CG11360 and ATTanz_1_1G15490 and ATTanz_1_1G42390 and ATTanz_1_1G59910 and ATTanz_1_1G70640 and ATTanz_1_2G14190 and ATTanz_1_2G29960 and ATTanz_1_3G30260 and ATTanz_1_3G46540 and ATTanz_1_4G14150 and AtCg00070 and AtCg00080 and AtCg00220 and AtCg00270 and AtCg00300 and AtCg00550 and AtCg00560 and AtCg00570 and AtCg00580 and AtCg00690 and AtCg00700) or (ATTanz_1_CG10040 and ATTanz_1_CG10430 and ATTanz_1_CG11250 and ATTanz_1_CG11260 and ATTanz_1_1G15490 and ATTanz_1_1G42390 and ATTanz_1_1G59910 and ATTanz_1_1G70640 and ATTanz_1_2G14190 and ATTanz_1_2G29960 and ATTanz_1_3G30260 and ATTanz_1_3G46540 and ATTanz_1_4G14150 and AtCg00070 and AtCg00080 and AtCg00220 and AtCg00270 and AtCg00300 and AtCg00550 and AtCg00560 and AtCg00570 and AtCg00580 and AtCg00690 and AtCg00700) or (ATTanz_1_CG10040 and ATTanz_1_CG10430 and ATTanz_1_CG11160 and ATTanz_1_CG11350 and ATTanz_1_1G15490 and ATTanz_1_1G42390 and ATTanz_1_1G59910 and ATTanz_1_1G70640 and ATTanz_1_2G14190 and ATTanz_1_2G29960 and ATTanz_1_3G30260 and ATTanz_1_3G46540 and ATTanz_1_4G14150 and AtCg00070 and AtCg00080 and AtCg00220 and AtCg00270 and AtCg00300 and AtCg00550 and AtCg00560 and AtCg00570 and AtCg00580 and AtCg00690 and AtCg00700) or (ATTanz_1_CG10040 and ATTanz_1_CG10430 and ATTanz_1_CG11150 and ATTanz_1_CG11360 and ATTanz_1_1G15490 and ATTanz_1_1G42390 and ATTanz_1_1G59910 and ATTanz_1_1G70640 and ATTanz_1_2G14190 and ATTanz_1_2G29960 and ATTanz_1_3G30260 and ATTanz_1_3G46540 and ATTanz_1_4G14150 and AtCg00070 and AtCg00080 and AtCg00220 and AtCg00270 and AtCg00300 and AtCg00550 and AtCg00560 and AtCg00570 and AtCg00580 and AtCg00690 and AtCg00700) or (ATTanz_1_CG10360 and ATTanz_1_CG10540 and ATTanz_1_CG11030 and ATTanz_1_CG11040 and ATTanz_1_1G15490 and ATTanz_1_1G42390 and ATTanz_1_1G59910 and ATTanz_1_1G70640 and ATTanz_1_2G14190 and ATTanz_1_2G29960 and ATTanz_1_3G30260 and ATTanz_1_3G46540 and ATTanz_1_4G14150 and AtCg00070 and AtCg00080 and AtCg00220 and AtCg00270 and AtCg00300 and AtCg00550 and AtCg00560 and AtCg00570 and AtCg00580 and AtCg00690 and AtCg00700) or (ATTanz_1_CG10190 and ATTanz_1_CG10590 and ATTanz_1_CG11040 and ATTanz_1_CG11150 and ATTanz_1_1G15490 and ATTanz_1_1G42390 and ATTanz_1_1G59910 and ATTanz_1_1G70640 and ATTanz_1_2G14190 and ATTanz_1_2G29960 and ATTanz_1_3G30260 and ATTanz_1_3G46540 and ATTanz_1_4G14150 and AtCg00070 and AtCg00080 and AtCg00220 and AtCg00270 and AtCg00300 and AtCg00550 and AtCg00560 and AtCg00570 and AtCg00580 and AtCg00690 and AtCg00700) or (ATTanz_1_CG10190 and ATTanz_1_CG10590 and ATTanz_1_CG11030 and ATTanz_1_CG11160 and ATTanz_1_1G15490 and ATTanz_1_1G42390 and ATTanz_1_1G59910 and ATTanz_1_1G70640 and ATTanz_1_2G14190 and ATTanz_1_2G29960 and ATTanz_1_3G30260 and ATTanz_1_3G46540 and ATTanz_1_4G14150 and AtCg00070 and AtCg00080 and AtCg00220 and AtCg00270 and AtCg00300 and AtCg00550 and AtCg00560 and AtCg00570 and AtCg00580 and AtCg00690 and AtCg00700) or (ATTanz_1_CG10190 and ATTanz_1_CG10590 and ATTanz_1_CG10940 and ATTanz_1_CG11250 and ATTanz_1_1G15490 and ATTanz_1_1G42390 and ATTanz_1_1G59910 and ATTanz_1_1G70640 and ATTanz_1_2G14190 and ATTanz_1_2G29960 and ATTanz_1_3G30260 and ATTanz_1_3G46540 and ATTanz_1_4G14150 and AtCg00070 and AtCg00080 and AtCg00220 and AtCg00270 and AtCg00300 and AtCg00550 and AtCg00560 and AtCg00570 and AtCg00580 and AtCg00690 and AtCg00700) or (ATTanz_1_CG10190 and ATTanz_1_CG10590 and ATTanz_1_CG10930 and ATTanz_1_CG11260 and ATTanz_1_1G15490 and ATTanz_1_1G42390 and ATTanz_1_1G59910 and ATTanz_1_1G70640 and ATTanz_1_2G14190 and ATTanz_1_2G29960 and ATTanz_1_3G30260 and ATTanz_1_3G46540 and ATTanz_1_4G14150 and AtCg00070 and AtCg00080 and AtCg00220 and AtCg00270 and AtCg00300 and AtCg00550 and AtCg00560 and AtCg00570 and AtCg00580 and AtCg00690 and AtCg00700) or (ATTanz_1_CG10190 and ATTanz_1_CG10590 and ATTanz_1_CG10730 and ATTanz_1_CG11460 and ATTanz_1_1G15490 and ATTanz_1_1G42390 and ATTanz_1_1G59910 and ATTanz_1_1G70640 and ATTanz_1_2G14190 and ATTanz_1_2G29960 and ATTanz_1_3G30260 and ATTanz_1_3G46540 and ATTanz_1_4G14150 and AtCg00070 and AtCg00080 and AtCg00220 and AtCg00270 and AtCg00300 and AtCg00550 and AtCg00560 and AtCg00570 and AtCg00580 and AtCg00690 and AtCg00700) or (ATTanz_1_CG10040 and ATTanz_1_CG10540 and ATTanz_1_CG11040 and ATTanz_1_CG11350 and ATTanz_1_1G15490 and ATTanz_1_1G42390 and ATTanz_1_1G59910 and ATTanz_1_1G70640 and ATTanz_1_2G14190 and ATTanz_1_2G29960 and ATTanz_1_3G30260 and ATTanz_1_3G46540 and ATTanz_1_4G14150 and AtCg00070 and AtCg00080 and AtCg00220 and AtCg00270 and AtCg00300 and AtCg00550 and AtCg00560 and AtCg00570 and AtCg00580 and AtCg00690 and AtCg00700) or (ATTanz_1_CG10040 and ATTanz_1_CG10540 and ATTanz_1_CG11030 and ATTanz_1_CG11360 and ATTanz_1_1G15490 and ATTanz_1_1G42390 and ATTanz_1_1G59910 and ATTanz_1_1G70640 and ATTanz_1_2G14190 and ATTanz_1_2G29960 and ATTanz_1_3G30260 and ATTanz_1_3G46540 and ATTanz_1_4G14150 and AtCg00070 and AtCg00080 and AtCg00220 and AtCg00270 and AtCg00300 and AtCg00550 and AtCg00560 and AtCg00570 and AtCg00580 and AtCg00690 and AtCg00700) or (ATTanz_1_CG10040 and ATTanz_1_CG10540 and ATTanz_1_CG10940 and ATTanz_1_CG11450 and ATTanz_1_1G15490 and ATTanz_1_1G42390 and ATTanz_1_1G59910 and ATTanz_1_1G70640 and ATTanz_1_2G14190 and ATTanz_1_2G29960 and ATTanz_1_3G30260 and ATTanz_1_3G46540 and ATTanz_1_4G14150 and AtCg00070 and AtCg00080 and AtCg00220 and AtCg00270 and AtCg00300 and AtCg00550 and AtCg00560 and AtCg00570 and AtCg00580 and AtCg00690 and AtCg00700) or (ATTanz_1_CG10040 and ATTanz_1_CG10540 and ATTanz_1_CG10930 and ATTanz_1_CG11460 and ATTanz_1_1G15490 and ATTanz_1_1G42390 and ATTanz_1_1G59910 and ATTanz_1_1G70640 and ATTanz_1_2G14190 and ATTanz_1_2G29960 and ATTanz_1_3G30260 and ATTanz_1_3G46540 and ATTanz_1_4G14150 and AtCg00070 and AtCg00080 and AtCg00220 and AtCg00270 and AtCg00300 and AtCg00550 and AtCg00560 and AtCg00570 and AtCg00580 and AtCg00690 and AtCg00700) or (ATTanz_1_CG10040 and ATTanz_1_CG10430 and ATTanz_1_CG10930 and ATTanz_1_CG11570 and ATTanz_1_1G15490 and ATTanz_1_1G42390 and ATTanz_1_1G59910 and ATTanz_1_1G70640 and ATTanz_1_2G14190 and ATTanz_1_2G29960 and ATTanz_1_3G30260 and ATTanz_1_3G46540 and ATTanz_1_4G14150 and AtCg00070 and AtCg00080 and AtCg00220 and AtCg00270 and AtCg00300 and AtCg00550 and AtCg00560 and AtCg00570 and AtCg00580 and AtCg00690 and AtCg00700) or (ATTanz_1_CG10300 and ATTanz_1_CG10590 and ATTanz_1_CG11030 and ATTanz_1_CG11040 and ATTanz_1_1G15490 and ATTanz_1_1G42390 and ATTanz_1_1G59910 and ATTanz_1_1G70640 and ATTanz_1_2G14190 and ATTanz_1_2G29960 and ATTanz_1_3G30260 and ATTanz_1_3G46540 and ATTanz_1_4G14150 and AtCg00070 and AtCg00080 and AtCg00220 and AtCg00270 and AtCg00300 and AtCg00550 and AtCg00560 and AtCg00570 and AtCg00580 and AtCg00690 and AtCg00700) or (ATTanz_1_CG10110 and ATTanz_1_CG10540 and ATTanz_1_CG11150 and ATTanz_1_CG11160 and ATTanz_1_1G15490 and ATTanz_1_1G42390 and ATTanz_1_1G59910 and ATTanz_1_1G70640 and ATTanz_1_2G14190 and ATTanz_1_2G29960 and ATTanz_1_3G30260 and ATTanz_1_3G46540 and ATTanz_1_4G14150 and AtCg00070 and AtCg00080 and AtCg00220 and AtCg00270 and AtCg00300 and AtCg00550 and AtCg00560 and AtCg00570 and AtCg00580 and AtCg00690 and AtCg00700) or (ATTanz_1_CG10040 and ATTanz_1_CG10430 and ATTanz_1_CG11040 and ATTanz_1_CG11450 and ATTanz_1_1G15490 and ATTanz_1_1G42390 and ATTanz_1_1G59910 and ATTanz_1_1G70640 and ATTanz_1_2G14190 and ATTanz_1_2G29960 and ATTanz_1_3G30260 and ATTanz_1_3G46540 and ATTanz_1_4G14150 and AtCg00070 and AtCg00080 and AtCg00220 and AtCg00270 and AtCg00300 and AtCg00550 and AtCg00560 and AtCg00570 and AtCg00580 and AtCg00690 and AtCg00700) or (ATTanz_1_CG10040 and ATTanz_1_CG10430 and ATTanz_1_CG11030 and ATTanz_1_CG11460 and ATTanz_1_1G15490 and ATTanz_1_1G42390 and ATTanz_1_1G59910 and ATTanz_1_1G70640 and ATTanz_1_2G14190 and ATTanz_1_2G29960 and ATTanz_1_3G30260 and ATTanz_1_3G46540 and ATTanz_1_4G14150 and AtCg00070 and AtCg00080 and AtCg00220 and AtCg00270 and AtCg00300 and AtCg00550 and AtCg00560 and AtCg00570 and AtCg00580 and AtCg00690 and AtCg00700) or (ATTanz_1_CG10360 and ATTanz_1_CG10500 and ATTanz_1_CG10940 and ATTanz_1_CG11150 and ATTanz_1_1G15490 and ATTanz_1_1G42390 and ATTanz_1_1G59910 and ATTanz_1_1G70640 and ATTanz_1_2G14190 and ATTanz_1_2G29960 and ATTanz_1_3G30260 and ATTanz_1_3G46540 and ATTanz_1_4G14150 and AtCg00070 and AtCg00080 and AtCg00220 and AtCg00270 and AtCg00300 and AtCg00550 and AtCg00560 and AtCg00570 and AtCg00580 and AtCg00690 and AtCg00700) or (ATTanz_1_CG10360 and ATTanz_1_CG10500 and ATTanz_1_CG10930 and ATTanz_1_CG11160 and ATTanz_1_1G15490 and ATTanz_1_1G42390 and ATTanz_1_1G59910 and ATTanz_1_1G70640 and ATTanz_1_2G14190 and ATTanz_1_2G29960 and ATTanz_1_3G30260 and ATTanz_1_3G46540 and ATTanz_1_4G14150 and AtCg00070 and AtCg00080 and AtCg00220 and AtCg00270 and AtCg00300 and AtCg00550 and AtCg00560 and AtCg00570 and AtCg00580 and AtCg00690 and AtCg00700) or (ATTanz_1_CG10360 and ATTanz_1_CG10500 and ATTanz_1_CG10730 and ATTanz_1_CG11360 and ATTanz_1_1G15490 and ATTanz_1_1G42390 and ATTanz_1_1G59910 and ATTanz_1_1G70640 and ATTanz_1_2G14190 and ATTanz_1_2G29960 and ATTanz_1_3G30260 and ATTanz_1_3G46540 and ATTanz_1_4G14150 and AtCg00070 and AtCg00080 and AtCg00220 and AtCg00270 and AtCg00300 and AtCg00550 and AtCg00560 and AtCg00570 and AtCg00580 and AtCg00690 and AtCg00700) or (ATTanz_1_CG10110 and ATTanz_1_CG10540 and ATTanz_1_CG10730 and ATTanz_1_CG11570 and ATTanz_1_1G15490 and ATTanz_1_1G42390 and ATTanz_1_1G59910 and ATTanz_1_1G70640 and ATTanz_1_2G14190 and ATTanz_1_2G29960 and ATTanz_1_3G30260 and ATTanz_1_3G46540 and ATTanz_1_4G14150 and AtCg00070 and AtCg00080 and AtCg00220 and AtCg00270 and AtCg00300 and AtCg00550 and AtCg00560 and AtCg00570 and AtCg00580 and AtCg00690 and AtCg00700) or (ATTanz_1_CG10110 and ATTanz_1_CG10430 and ATTanz_1_CG11160 and ATTanz_1_CG11250 and ATTanz_1_1G15490 and ATTanz_1_1G42390 and ATTanz_1_1G59910 and ATTanz_1_1G70640 and ATTanz_1_2G14190 and ATTanz_1_2G29960 and ATTanz_1_3G30260 and ATTanz_1_3G46540 and ATTanz_1_4G14150 and AtCg00070 and AtCg00080 and AtCg00220 and AtCg00270 and AtCg00300 and AtCg00550 and AtCg00560 and AtCg00570 and AtCg00580 and AtCg00690 and AtCg00700) or (ATTanz_1_CG10110 and ATTanz_1_CG10430 and ATTanz_1_CG11150 and ATTanz_1_CG11260 and ATTanz_1_1G15490 and ATTanz_1_1G42390 and ATTanz_1_1G59910 and ATTanz_1_1G70640 and ATTanz_1_2G14190 and ATTanz_1_2G29960 and ATTanz_1_3G30260 and ATTanz_1_3G46540 and ATTanz_1_4G14150 and AtCg00070 and AtCg00080 and AtCg00220 and AtCg00270 and AtCg00300 and AtCg00550 and AtCg00560 and AtCg00570 and AtCg00580 and AtCg00690 and AtCg00700) or (ATTanz_1_CG10040 and ATTanz_1_CG10500 and ATTanz_1_CG11160 and ATTanz_1_CG11250 and ATTanz_1_1G15490 and ATTanz_1_1G42390 and ATTanz_1_1G59910 and ATTanz_1_1G70640 and ATTanz_1_2G14190 and ATTanz_1_2G29960 and ATTanz_1_3G30260 and ATTanz_1_3G46540 and ATTanz_1_4G14150 and AtCg00070 and AtCg00080 and AtCg00220 and AtCg00270 and AtCg00300 and AtCg00550 and AtCg00560 and AtCg00570 and AtCg00580 and AtCg00690 and AtCg00700) or (ATTanz_1_CG10040 and ATTanz_1_CG10500 and ATTanz_1_CG11150 and ATTanz_1_CG11260 and ATTanz_1_1G15490 and ATTanz_1_1G42390 and ATTanz_1_1G59910 and ATTanz_1_1G70640 and ATTanz_1_2G14190 and ATTanz_1_2G29960 and ATTanz_1_3G30260 and ATTanz_1_3G46540 and ATTanz_1_4G14150 and AtCg00070 and AtCg00080 and AtCg00220 and AtCg00270 and AtCg00300 and AtCg00550 and AtCg00560 and AtCg00570 and AtCg00580 and AtCg00690 and AtCg00700) or (ATTanz_1_CG10360 and ATTanz_1_CG10590 and ATTanz_1_CG10730 and ATTanz_1_CG11260 and ATTanz_1_1G15490 and ATTanz_1_1G42390 and ATTanz_1_1G59910 and ATTanz_1_1G70640 and ATTanz_1_2G14190 and ATTanz_1_2G29960 and ATTanz_1_3G30260 and ATTanz_1_3G46540 and ATTanz_1_4G14150 and AtCg00070 and AtCg00080 and AtCg00220 and AtCg00270 and AtCg00300 and AtCg00550 and AtCg00560 and AtCg00570 and AtCg00580 and AtCg00690 and AtCg00700) or (ATTanz_1_CG10110 and ATTanz_1_CG10540 and ATTanz_1_CG11040 and ATTanz_1_CG11250 and ATTanz_1_1G15490 and ATTanz_1_1G42390 and ATTanz_1_1G59910 and ATTanz_1_1G70640 and ATTanz_1_2G14190 and ATTanz_1_2G29960 and ATTanz_1_3G30260 and ATTanz_1_3G46540 and ATTanz_1_4G14150 and AtCg00070 and AtCg00080 and AtCg00220 and AtCg00270 and AtCg00300 and AtCg00550 and AtCg00560 and AtCg00570 and AtCg00580 and AtCg00690 and AtCg00700) or (ATTanz_1_CG10110 and ATTanz_1_CG10540 and ATTanz_1_CG11030 and ATTanz_1_CG11260 and ATTanz_1_1G15490 and ATTanz_1_1G42390 and ATTanz_1_1G59910 and ATTanz_1_1G70640 and ATTanz_1_2G14190 and ATTanz_1_2G29960 and ATTanz_1_3G30260 and ATTanz_1_3G46540 and ATTanz_1_4G14150 and AtCg00070 and AtCg00080 and AtCg00220 and AtCg00270 and AtCg00300 and AtCg00550 and AtCg00560 and AtCg00570 and AtCg00580 and AtCg00690 and AtCg00700) or (ATTanz_1_CG10110 and ATTanz_1_CG10540 and ATTanz_1_CG10940 and ATTanz_1_CG11350 and ATTanz_1_1G15490 and ATTanz_1_1G42390 and ATTanz_1_1G59910 and ATTanz_1_1G70640 and ATTanz_1_2G14190 and ATTanz_1_2G29960 and ATTanz_1_3G30260 and ATTanz_1_3G46540 and ATTanz_1_4G14150 and AtCg00070 and AtCg00080 and AtCg00220 and AtCg00270 and AtCg00300 and AtCg00550 and AtCg00560 and AtCg00570 and AtCg00580 and AtCg00690 and AtCg00700) or (ATTanz_1_CG10110 and ATTanz_1_CG10540 and ATTanz_1_CG10930 and ATTanz_1_CG11360 and ATTanz_1_1G15490 and ATTanz_1_1G42390 and ATTanz_1_1G59910 and ATTanz_1_1G70640 and ATTanz_1_2G14190 and ATTanz_1_2G29960 and ATTanz_1_3G30260 and ATTanz_1_3G46540 and ATTanz_1_4G14150 and AtCg00070 and AtCg00080 and AtCg00220 and AtCg00270 and AtCg00300 and AtCg00550 and AtCg00560 and AtCg00570 and AtCg00580 and AtCg00690 and AtCg00700) or (ATTanz_1_CG10040 and ATTanz_1_CG10590 and ATTanz_1_CG11150 and ATTanz_1_CG11160 and ATTanz_1_1G15490 and ATTanz_1_1G42390 and ATTanz_1_1G59910 and ATTanz_1_1G70640 and ATTanz_1_2G14190 and ATTanz_1_2G29960 and ATTanz_1_3G30260 and ATTanz_1_3G46540 and ATTanz_1_4G14150 and AtCg00070 and AtCg00080 and AtCg00220 and AtCg00270 and AtCg00300 and AtCg00550 and AtCg00560 and AtCg00570 and AtCg00580 and AtCg00690 and AtCg00700) or (ATTanz_1_CG10360 and ATTanz_1_CG10500 and ATTanz_1_CG11030 and ATTanz_1_CG11040 and ATTanz_1_1G15490 and ATTanz_1_1G42390 and ATTanz_1_1G59910 and ATTanz_1_1G70640 and ATTanz_1_2G14190 and ATTanz_1_2G29960 and ATTanz_1_3G30260 and ATTanz_1_3G46540 and ATTanz_1_4G14150 and AtCg00070 and AtCg00080 and AtCg00220 and AtCg00270 and AtCg00300 and AtCg00550 and AtCg00560 and AtCg00570 and AtCg00580 and AtCg00690 and AtCg00700) or (ATTanz_1_CG10300 and ATTanz_1_CG10540 and ATTanz_1_CG10940 and ATTanz_1_CG11150 and ATTanz_1_1G15490 and ATTanz_1_1G42390 and ATTanz_1_1G59910 and ATTanz_1_1G70640 and ATTanz_1_2G14190 and ATTanz_1_2G29960 and ATTanz_1_3G30260 and ATTanz_1_3G46540 and ATTanz_1_4G14150 and AtCg00070 and AtCg00080 and AtCg00220 and AtCg00270 and AtCg00300 and AtCg00550 and AtCg00560 and AtCg00570 and AtCg00580 and AtCg00690 and AtCg00700) or (ATTanz_1_CG10300 and ATTanz_1_CG10540 and ATTanz_1_CG10930 and ATTanz_1_CG11160 and ATTanz_1_1G15490 and ATTanz_1_1G42390 and ATTanz_1_1G59910 and ATTanz_1_1G70640 and ATTanz_1_2G14190 and ATTanz_1_2G29960 and ATTanz_1_3G30260 and ATTanz_1_3G46540 and ATTanz_1_4G14150 and AtCg00070 and AtCg00080 and AtCg00220 and AtCg00270 and AtCg00300 and AtCg00550 and AtCg00560 and AtCg00570 and AtCg00580 and AtCg00690 and AtCg00700) or (ATTanz_1_CG10300 and ATTanz_1_CG10540 and ATTanz_1_CG10730 and ATTanz_1_CG11360 and ATTanz_1_1G15490 and ATTanz_1_1G42390 and ATTanz_1_1G59910 and ATTanz_1_1G70640 and ATTanz_1_2G14190 and ATTanz_1_2G29960 and ATTanz_1_3G30260 and ATTanz_1_3G46540 and ATTanz_1_4G14150 and AtCg00070 and AtCg00080 and AtCg00220 and AtCg00270 and AtCg00300 and AtCg00550 and AtCg00560 and AtCg00570 and AtCg00580 and AtCg00690 and AtCg00700) or (ATTanz_1_CG10190 and ATTanz_1_CG10430 and ATTanz_1_CG11150 and ATTanz_1_CG11160 and ATTanz_1_1G15490 and ATTanz_1_1G42390 and ATTanz_1_1G59910 and ATTanz_1_1G70640 and ATTanz_1_2G14190 and ATTanz_1_2G29960 and ATTanz_1_3G30260 and ATTanz_1_3G46540 and ATTanz_1_4G14150 and AtCg00070 and AtCg00080 and AtCg00220 and AtCg00270 and AtCg00300 and AtCg00550 and AtCg00560 and AtCg00570 and AtCg00580 and AtCg00690 and AtCg00700) or (ATTanz_1_CG10110 and ATTanz_1_CG10430 and ATTanz_1_CG11040 and ATTanz_1_CG11350 and ATTanz_1_1G15490 and ATTanz_1_1G42390 and ATTanz_1_1G59910 and ATTanz_1_1G70640 and ATTanz_1_2G14190 and ATTanz_1_2G29960 and ATTanz_1_3G30260 and ATTanz_1_3G46540 and ATTanz_1_4G14150 and AtCg00070 and AtCg00080 and AtCg00220 and AtCg00270 and AtCg00300 and AtCg00550 and AtCg00560 and AtCg00570 and AtCg00580 and AtCg00690 and AtCg00700) or (ATTanz_1_CG10110 and ATTanz_1_CG10430 and ATTanz_1_CG11030 and ATTanz_1_CG11360 and ATTanz_1_1G15490 and ATTanz_1_1G42390 and ATTanz_1_1G59910 and ATTanz_1_1G70640 and ATTanz_1_2G14190 and ATTanz_1_2G29960 and ATTanz_1_3G30260 and ATTanz_1_3G46540 and ATTanz_1_4G14150 and AtCg00070 and AtCg00080 and AtCg00220 and AtCg00270 and AtCg00300 and AtCg00550 and AtCg00560 and AtCg00570 and AtCg00580 and AtCg00690 and AtCg00700) or (ATTanz_1_CG10110 and ATTanz_1_CG10430 and ATTanz_1_CG10940 and ATTanz_1_CG11450 and ATTanz_1_1G15490 and ATTanz_1_1G42390 and ATTanz_1_1G59910 and ATTanz_1_1G70640 and ATTanz_1_2G14190 and ATTanz_1_2G29960 and ATTanz_1_3G30260 and ATTanz_1_3G46540 and ATTanz_1_4G14150 and AtCg00070 and AtCg00080 and AtCg00220 and AtCg00270 and AtCg00300 and AtCg00550 and AtCg00560 and AtCg00570 and AtCg00580 and AtCg00690 and AtCg00700) or (ATTanz_1_CG10110 and ATTanz_1_CG10430 and ATTanz_1_CG10930 and ATTanz_1_CG11460 and ATTanz_1_1G15490 and ATTanz_1_1G42390 and ATTanz_1_1G59910 and ATTanz_1_1G70640 and ATTanz_1_2G14190 and ATTanz_1_2G29960 and ATTanz_1_3G30260 and ATTanz_1_3G46540 and ATTanz_1_4G14150 and AtCg00070 and AtCg00080 and AtCg00220 and AtCg00270 and AtCg00300 and AtCg00550 and AtCg00560 and AtCg00570 and AtCg00580 and AtCg00690 and AtCg00700) or (ATTanz_1_CG10040 and ATTanz_1_CG10590 and ATTanz_1_CG10730 and ATTanz_1_CG11570 and ATTanz_1_1G15490 and ATTanz_1_1G42390 and ATTanz_1_1G59910 and ATTanz_1_1G70640 and ATTanz_1_2G14190 and ATTanz_1_2G29960 and ATTanz_1_3G30260 and ATTanz_1_3G46540 and ATTanz_1_4G14150 and AtCg00070 and AtCg00080 and AtCg00220 and AtCg00270 and AtCg00300 and AtCg00550 and AtCg00560 and AtCg00570 and AtCg00580 and AtCg00690 and AtCg00700) or (ATTanz_1_CG10040 and ATTanz_1_CG10500 and ATTanz_1_CG11040 and ATTanz_1_CG11350 and ATTanz_1_1G15490 and ATTanz_1_1G42390 and ATTanz_1_1G59910 and ATTanz_1_1G70640 and ATTanz_1_2G14190 and ATTanz_1_2G29960 and ATTanz_1_3G30260 and ATTanz_1_3G46540 and ATTanz_1_4G14150 and AtCg00070 and AtCg00080 and AtCg00220 and AtCg00270 and AtCg00300 and AtCg00550 and AtCg00560 and AtCg00570 and AtCg00580 and AtCg00690 and AtCg00700) or (ATTanz_1_CG10040 and ATTanz_1_CG10500 and ATTanz_1_CG11030 and ATTanz_1_CG11360 and ATTanz_1_1G15490 and ATTanz_1_1G42390 and ATTanz_1_1G59910 and ATTanz_1_1G70640 and ATTanz_1_2G14190 and ATTanz_1_2G29960 and ATTanz_1_3G30260 and ATTanz_1_3G46540 and ATTanz_1_4G14150 and AtCg00070 and AtCg00080 and AtCg00220 and AtCg00270 and AtCg00300 and AtCg00550 and AtCg00560 and AtCg00570 and AtCg00580 and AtCg00690 and AtCg00700) or (ATTanz_1_CG10040 and ATTanz_1_CG10500 and ATTanz_1_CG10940 and ATTanz_1_CG11450 and ATTanz_1_1G15490 and ATTanz_1_1G42390 and ATTanz_1_1G59910 and ATTanz_1_1G70640 and ATTanz_1_2G14190 and ATTanz_1_2G29960 and ATTanz_1_3G30260 and ATTanz_1_3G46540 and ATTanz_1_4G14150 and AtCg00070 and AtCg00080 and AtCg00220 and AtCg00270 and AtCg00300 and AtCg00550 and AtCg00560 and AtCg00570 and AtCg00580 and AtCg00690 and AtCg00700) or (ATTanz_1_CG10040 and ATTanz_1_CG10500 and ATTanz_1_CG10930 and ATTanz_1_CG11460 and ATTanz_1_1G15490 and ATTanz_1_1G42390 and ATTanz_1_1G59910 and ATTanz_1_1G70640 and ATTanz_1_2G14190 and ATTanz_1_2G29960 and ATTanz_1_3G30260 and ATTanz_1_3G46540 and ATTanz_1_4G14150 and AtCg00070 and AtCg00080 and AtCg00220 and AtCg00270 and AtCg00300 and AtCg00550 and AtCg00560 and AtCg00570 and AtCg00580 and AtCg00690 and AtCg00700) or (ATTanz_1_CG10360 and ATTanz_1_CG10590 and ATTanz_1_CG10940 and ATTanz_1_CG11030 and ATTanz_1_1G15490 and ATTanz_1_1G42390 and ATTanz_1_1G59910 and ATTanz_1_1G70640 and ATTanz_1_2G14190 and ATTanz_1_2G29960 and ATTanz_1_3G30260 and ATTanz_1_3G46540 and ATTanz_1_4G14150 and AtCg00070 and AtCg00080 and AtCg00220 and AtCg00270 and AtCg00300 and AtCg00550 and AtCg00560 and AtCg00570 and AtCg00580 and AtCg00690 and AtCg00700) or (ATTanz_1_CG10360 and ATTanz_1_CG10590 and ATTanz_1_CG10930 and ATTanz_1_CG11040 and ATTanz_1_1G15490 and ATTanz_1_1G42390 and ATTanz_1_1G59910 and ATTanz_1_1G70640 and ATTanz_1_2G14190 and ATTanz_1_2G29960 and ATTanz_1_3G30260 and ATTanz_1_3G46540 and ATTanz_1_4G14150 and AtCg00070 and AtCg00080 and AtCg00220 and AtCg00270 and AtCg00300 and AtCg00550 and AtCg00560 and AtCg00570 and AtCg00580 and AtCg00690 and AtCg00700) or (ATTanz_1_CG10300 and ATTanz_1_CG10430 and ATTanz_1_CG11040 and ATTanz_1_CG11150 and ATTanz_1_1G15490 and ATTanz_1_1G42390 and ATTanz_1_1G59910 and ATTanz_1_1G70640 and ATTanz_1_2G14190 and ATTanz_1_2G29960 and ATTanz_1_3G30260 and ATTanz_1_3G46540 and ATTanz_1_4G14150 and AtCg00070 and AtCg00080 and AtCg00220 and AtCg00270 and AtCg00300 and AtCg00550 and AtCg00560 and AtCg00570 and AtCg00580 and AtCg00690 and AtCg00700) or (ATTanz_1_CG10300 and ATTanz_1_CG10430 and ATTanz_1_CG11030 and ATTanz_1_CG11160 and ATTanz_1_1G15490 and ATTanz_1_1G42390 and ATTanz_1_1G59910 and ATTanz_1_1G70640 and ATTanz_1_2G14190 and ATTanz_1_2G29960 and ATTanz_1_3G30260 and ATTanz_1_3G46540 and ATTanz_1_4G14150 and AtCg00070 and AtCg00080 and AtCg00220 and AtCg00270 and AtCg00300 and AtCg00550 and AtCg00560 and AtCg00570 and AtCg00580 and AtCg00690 and AtCg00700) or (ATTanz_1_CG10300 and ATTanz_1_CG10430 and ATTanz_1_CG10940 and ATTanz_1_CG11250 and ATTanz_1_1G15490 and ATTanz_1_1G42390 and ATTanz_1_1G59910 and ATTanz_1_1G70640 and ATTanz_1_2G14190 and ATTanz_1_2G29960 and ATTanz_1_3G30260 and ATTanz_1_3G46540 and ATTanz_1_4G14150 and AtCg00070 and AtCg00080 and AtCg00220 and AtCg00270 and AtCg00300 and AtCg00550 and AtCg00560 and AtCg00570 and AtCg00580 and AtCg00690 and AtCg00700) or (ATTanz_1_CG10300 and ATTanz_1_CG10430 and ATTanz_1_CG10930 and ATTanz_1_CG11260 and ATTanz_1_1G15490 and ATTanz_1_1G42390 and ATTanz_1_1G59910 and ATTanz_1_1G70640 and ATTanz_1_2G14190 and ATTanz_1_2G29960 and ATTanz_1_3G30260 and ATTanz_1_3G46540 and ATTanz_1_4G14150 and AtCg00070 and AtCg00080 and AtCg00220 and AtCg00270 and AtCg00300 and AtCg00550 and AtCg00560 and AtCg00570 and AtCg00580 and AtCg00690 and AtCg00700) or (ATTanz_1_CG10300 and ATTanz_1_CG10430 and ATTanz_1_CG10730 and ATTanz_1_CG11460 and ATTanz_1_1G15490 and ATTanz_1_1G42390 and ATTanz_1_1G59910 and ATTanz_1_1G70640 and ATTanz_1_2G14190 and ATTanz_1_2G29960 and ATTanz_1_3G30260 and ATTanz_1_3G46540 and ATTanz_1_4G14150 and AtCg00070 and AtCg00080 and AtCg00220 and AtCg00270 and AtCg00300 and AtCg00550 and AtCg00560 and AtCg00570 and AtCg00580 and AtCg00690 and AtCg00700) or (ATTanz_1_CG10190 and ATTanz_1_CG10540 and ATTanz_1_CG11040 and ATTanz_1_CG11150 and ATTanz_1_1G15490 and ATTanz_1_1G42390 and ATTanz_1_1G59910 and ATTanz_1_1G70640 and ATTanz_1_2G14190 and ATTanz_1_2G29960 and ATTanz_1_3G30260 and ATTanz_1_3G46540 and ATTanz_1_4G14150 and AtCg00070 and AtCg00080 and AtCg00220 and AtCg00270 and AtCg00300 and AtCg00550 and AtCg00560 and AtCg00570 and AtCg00580 and AtCg00690 and AtCg00700) or (ATTanz_1_CG10190 and ATTanz_1_CG10540 and ATTanz_1_CG11030 and ATTanz_1_CG11160 and ATTanz_1_1G15490 and ATTanz_1_1G42390 and ATTanz_1_1G59910 and ATTanz_1_1G70640 and ATTanz_1_2G14190 and ATTanz_1_2G29960 and ATTanz_1_3G30260 and ATTanz_1_3G46540 and ATTanz_1_4G14150 and AtCg00070 and AtCg00080 and AtCg00220 and AtCg00270 and AtCg00300 and AtCg00550 and AtCg00560 and AtCg00570 and AtCg00580 and AtCg00690 and AtCg00700) or (ATTanz_1_CG10190 and ATTanz_1_CG10540 and ATTanz_1_CG10940 and ATTanz_1_CG11250 and ATTanz_1_1G15490 and ATTanz_1_1G42390 and ATTanz_1_1G59910 and ATTanz_1_1G70640 and ATTanz_1_2G14190 and ATTanz_1_2G29960 and ATTanz_1_3G30260 and ATTanz_1_3G46540 and ATTanz_1_4G14150 and AtCg00070 and AtCg00080 and AtCg00220 and AtCg00270 and AtCg00300 and AtCg00550 and AtCg00560 and AtCg00570 and AtCg00580 and AtCg00690 and AtCg00700) or (ATTanz_1_CG10190 and ATTanz_1_CG10540 and ATTanz_1_CG10930 and ATTanz_1_CG11260 and ATTanz_1_1G15490 and ATTanz_1_1G42390 and ATTanz_1_1G59910 and ATTanz_1_1G70640 and ATTanz_1_2G14190 and ATTanz_1_2G29960 and ATTanz_1_3G30260 and ATTanz_1_3G46540 and ATTanz_1_4G14150 and AtCg00070 and AtCg00080 and AtCg00220 and AtCg00270 and AtCg00300 and AtCg00550 and AtCg00560 and AtCg00570 and AtCg00580 and AtCg00690 and AtCg00700) or (ATTanz_1_CG10190 and ATTanz_1_CG10540 and ATTanz_1_CG10730 and ATTanz_1_CG11460 and ATTanz_1_1G15490 and ATTanz_1_1G42390 and ATTanz_1_1G59910 and ATTanz_1_1G70640 and ATTanz_1_2G14190 and ATTanz_1_2G29960 and ATTanz_1_3G30260 and ATTanz_1_3G46540 and ATTanz_1_4G14150 and AtCg00070 and AtCg00080 and AtCg00220 and AtCg00270 and AtCg00300 and AtCg00550 and AtCg00560 and AtCg00570 and AtCg00580 and AtCg00690 and AtCg00700) or (ATTanz_1_CG10190 and ATTanz_1_CG10430 and ATTanz_1_CG10730 and ATTanz_1_CG11570 and ATTanz_1_1G15490 and ATTanz_1_1G42390 and ATTanz_1_1G59910 and ATTanz_1_1G70640 and ATTanz_1_2G14190 and ATTanz_1_2G29960 and ATTanz_1_3G30260 and ATTanz_1_3G46540 and ATTanz_1_4G14150 and AtCg00070 and AtCg00080 and AtCg00220 and AtCg00270 and AtCg00300 and AtCg00550 and AtCg00560 and AtCg00570 and AtCg00580 and AtCg00690 and AtCg00700) or (ATTanz_1_CG10110 and ATTanz_1_CG10500 and ATTanz_1_CG11150 and ATTanz_1_CG11160 and ATTanz_1_1G15490 and ATTanz_1_1G42390 and ATTanz_1_1G59910 and ATTanz_1_1G70640 and ATTanz_1_2G14190 and ATTanz_1_2G29960 and ATTanz_1_3G30260 and ATTanz_1_3G46540 and ATTanz_1_4G14150 and AtCg00070 and AtCg00080 and AtCg00220 and AtCg00270 and AtCg00300 and AtCg00550 and AtCg00560 and AtCg00570 and AtCg00580 and AtCg00690 and AtCg00700) or (ATTanz_1_CG10040 and ATTanz_1_CG10590 and ATTanz_1_CG11040 and ATTanz_1_CG11250 and ATTanz_1_1G15490 and ATTanz_1_1G42390 and ATTanz_1_1G59910 and ATTanz_1_1G70640 and ATTanz_1_2G14190 and ATTanz_1_2G29960 and ATTanz_1_3G30260 and ATTanz_1_3G46540 and ATTanz_1_4G14150 and AtCg00070 and AtCg00080 and AtCg00220 and AtCg00270 and

Subsystem: Water-water cycle